AGORA2 Escherichia coli 179550: Citric acid cycle
Organism: Escherichia coli 179550
26 reactions and 41 genes.

- Citrate <-> cis-Aconitate + Water in the cytosol. aconitase (half-reaction A, Citrate hydro-lyase) (EC 4.2.1.3), encoded by EC179550_RS02915 or (EC179550_RS09510 and EC179550_RS09510).
- cis-Aconitate + Water <-> Isocitrate in the cytosol. aconitase (half-reaction B, Isocitrate hydro-lyase) (EC 4.2.1.3), encoded by EC179550_RS02915 or (EC179550_RS09510 and EC179550_RS09510).
- Isocitrate + Nicotinamide adenine dinucleotide -> 2-Oxoglutarate + Carbon dioxide + Nicotinamide adenine dinucleotide - reduced in the cytosol. isocitrate dehydrogenase NAD irreversible, no gene assigned.
- 2-Oxoglutarate + proton + Thiamine diphosphate -> 3-Carboxy-1-hydroxypropyl-ThPP + Carbon dioxide in the cytosol. 2-oxoglutarate dehydrogenase (EC 1.2.4.2), encoded by 1116109.3.1067_11.peg or 1116109.3.1068_12.peg or 1116109.3.486_13.peg.
- 3-Carboxy-1-hydroxypropyl-ThPP + lipoamide <-> S-Succinyldihydrolipoamide + Thiamine diphosphate in the cytosol. 3-Carboxy-1-hydroxypropyl-ThPP:lipoamide (EC 1.2.4.2), encoded by 1116109.3.1067_11.peg or 1116109.3.1068_12.peg or 1116109.3.486_13.peg.
- Isocitrate + Nicotinamide adenine dinucleotide phosphate -> 2-Oxoglutarate + Carbon dioxide + Nicotinamide adenine dinucleotide phosphate - reduced in the cytosol. Isocitrate Dehydrogenase (NADP) (EC 1.1.1.42), encoded by 1116109.3.1636_7.peg.
- Isocitrate -> glyoxylate + Succinate in the cytosol. Isocitrate lyase (EC 4.1.3.1), encoded by 1116109.3.4543_41.peg.
- Flavin adenine dinucleotide oxidized + Succinate -> Flavin adenine dinucleotide reduced + Fumarate in the cytosol. succinate dehydrogenase, no gene assigned.
- Fumarate + Menaquinol 8 -> Menaquinone 8 + Succinate in the cytosol. fumarate reductase (EC 1.3.99.1), encoded by 1116109.3.1066_23.peg or 1116109.3.4690_26.peg or 1116109.3.4691_24.peg or 1116109.3.4693_22.peg.
- L-malate + Menaquinone 8 -> Menaquinol 8 + Oxaloacetate in the cytosol. Malate dehydrogenase (menaquinone 8 as acceptor) (EC 1.1.5.4), encoded by 1116109.3.2642_40.peg.
- L-malate + Nicotinamide adenine dinucleotide <-> proton + Nicotinamide adenine dinucleotide - reduced + Oxaloacetate in the cytosol. Malate Dehydrogenase (EC 1.1.1.299, 1.1.1.37), encoded by 1116109.3.1170_38.peg or 1116109.3.3779_38.peg.
- ITP(3-) + Oxaloacetate -> Carbon dioxide + IDP(3-) + Phosphoenolpyruvate in the cytosol. ITP oxaloacetate carboxy lyase adding ITP phosphoenolpyruvate forming, irreversible, encoded by EC179550_RS22035.
- Citrate + Coenzyme A + proton <-> Acetyl-CoA + Water + Oxaloacetate in the cytosol. Oxaloacetate synthase, reversible (EC 2.3.3.1, 2.3.3.3, 4.1.3.7), encoded by 1116109.3.1061.peg.
- ATP + Oxaloacetate -> ADP + Carbon dioxide + Phosphoenolpyruvate in the cytosol. phosphoenolpyruvate carboxykinase (EC 4.1.1.49), encoded by EC179550_RS20660.
- Menaquinone 8 + Succinate -> Fumarate + Menaquinol 8 in the cytosol. succinate dehydrogenase (irreversible) (menaquinone8), encoded by 1116109.3.1063_29.peg or 1116109.3.1064_33.peg.
- 2-Demethylmenaquinol 8 + Fumarate -> 2-Demethylmenaquinone 8 + Succinate in the cytosol. fumarate reductase (EC 1.3.99.1), encoded by 1116109.3.1066_23.peg or 1116109.3.4690_26.peg or 1116109.3.4691_24.peg or 1116109.3.4693_22.peg.
- Ubiquinone-8 + Succinate -> Fumarate + Ubiquinol-8 in the cytosol. succinate dehydrogenase (irreversible) (EC 1.3.5.2), encoded by 1116109.3.1063_29.peg or 1116109.3.1064_33.peg.
- Fumarate + Ubiquinol-8 -> Ubiquinone-8 + Succinate in the cytosol. fumarate reductase (EC 1.3.99.1), no gene assigned.
- ATP + Coenzyme A + Succinate <-> ADP + hydrogenphosphate + Succinyl-CoA in the cytosol. succinyl-CoA synthetase (ADP-forming) (EC 6.2.1.5), encoded by 1116109.3.1069_21.peg or 1116109.3.1070_20.peg.
- dihydrolipoamide + Succinyl-CoA -> S-Succinyldihydrolipoamide + Coenzyme A in the cytosol. succinyl-CoA:enzyme N6-(dihydrolipoyl)lysine S-succinyltransferase, irreversible, encoded by 1116109.3.1067_11.peg or 1116109.3.1068_12.peg or 1116109.3.486_13.peg.
- Fumarate + Water <-> L-malate in the cytosol. Fumarase (EC 4.2.1.2), encoded by 1116109.3.2062_36.peg or 1116109.3.2063_34.peg or 1116109.3.4656_35.peg or 1116109.3.4676_36.peg.
- Flavin adenine dinucleotide oxidized + L-malate -> Flavin adenine dinucleotide reduced + Oxaloacetate in the cytosol. (S)-Malate:FAD oxidoreductase, irreversible, encoded by EC179550_RS14105 or WP_000758074.1.
- L-malate + Ubiquinone-8 -> Oxaloacetate + Ubiquinol-8 in the cytosol. Malate dehydrogenase (ubiquinone 8 as acceptor) (EC 1.1.5.4), encoded by 1116109.3.2642_40.peg.
- L-malate + Nicotinamide adenine dinucleotide -> Carbon dioxide + Nicotinamide adenine dinucleotide - reduced + Pyruvate in the cytosol. malic enzyme (NAD) (EC 1.1.1.38), encoded by WP_001387864.1 or EC179550_RS10495.
- Citrate -> Acetate + Oxaloacetate in the cytosol. Citrate Lyase (EC 4.1.3.6), encoded by EC179550_RS05365 or EC179550_RS05360 or EC179550_RS05370.
- Flavin adenine dinucleotide reduced + Ubiquinone-8 <-> Flavin adenine dinucleotide oxidized + Ubiquinol-8 in the cytosol. succinate dehyrdogenase (EC 1.3.99.1), encoded by ((EC179550_RS24765 or EC179550_RS05910) and (EC179550_RS05905 or EC179550_RS25030 or EC179550_RS24770 or WP_000775540.1)) or EC179550_RS05895 or (EC179550_RS05900 or WP_001381952.1).

Genes: 1116109.3.1067_11.peg, 1116109.3.1068_12.peg, 1116109.3.486_13.peg, EC179550_RS02915, EC179550_RS09510, EC179550_RS05365, EC179550_RS05360, EC179550_RS05370, 1116109.3.1066_23.peg, 1116109.3.4690_26.peg, 1116109.3.4691_24.peg, 1116109.3.4693_22.peg, 1116109.3.2062_36.peg, 1116109.3.2063_34.peg, 1116109.3.4656_35.peg, 1116109.3.4676_36.peg, 1116109.3.1636_7.peg, 1116109.3.4543_41.peg, EC179550_RS14105, WP_000758074.1, 1116109.3.1170_38.peg, 1116109.3.3779_38.peg, 1116109.3.2642_40.peg, WP_001387864.1, EC179550_RS10495, EC179550_RS22035, 1116109.3.1061.peg, EC179550_RS20660, EC179550_RS24765, EC179550_RS05910, EC179550_RS05905, EC179550_RS25030, EC179550_RS24770, WP_000775540.1, EC179550_RS05895, EC179550_RS05900, WP_001381952.1, 1116109.3.1063_29.peg, 1116109.3.1064_33.peg, 1116109.3.1069_21.peg, 1116109.3.1070_20.peg